One subsystem of model_PCC7942_SER_SOLARIS (yazid-hoblos/SOLARIS), a genome-scale metabolic model of an organism or community that the file does not name: 3 reactions.
The model file names no subsystems; reactions are grouped by the subsystem or pathway that their identifiers have in BiGG, VMH, KEGG or MetaCyc, so a group may be only a fragment of its pathway.

1. H2O transport via diffusion (tilacoid)
   H2O [thylakoid] <-> H2O [cytosol]

2. Plastoquinine insertion into the thylakoid membrane
   Plastoquinol [cytosol] -> Plastoquinol [thylakoid membrane]

3. O2 transport (diffusion), lumen
   O2 [thylakoid] <-> O2 [cytosol]

Subsystem: Transport: Thylakoid Membrane